One subsystem of ModelinRefCondition_2mecdp (SystemsBioinformatics/cbmpy), a genome-scale metabolic model of an organism or community that the file does not name: 5 reactions.
The model file names no subsystems; reactions are grouped by the subsystem or pathway that their identifiers have in BiGG, VMH, KEGG or MetaCyc, so a group may be only a fragment of its pathway.

- (R)-3-Hydroxytetradecanoyl-[acyl-carrier protein] + UDP-N-acetyl-D-glucosamine <-> acyl carrier protein + UDP-3-O-(3-hydroxytetradecanoyl)-N-acetylglucosamine in the cytosol. UDP-N-acetylglucosamine acyltransferase (EC 2.3.1.129), no gene assigned.
- H2O + UDP-3-O-(3-hydroxytetradecanoyl)-N-acetylglucosamine -> Acetate + UDP-3-O-(3-hydroxytetradecanoyl)-D-glucosamine in the cytosol. UDP-3-O-acetylglucosamine deacetylase (EC 3.5.1.108), no gene assigned.
- (R)-3-Hydroxytetradecanoyl-[acyl-carrier protein] + UDP-3-O-(3-hydroxytetradecanoyl)-D-glucosamine -> H+ + acyl carrier protein + UDP-2,3-bis(3-hydroxytetradecanoyl)glucosamine in the cytosol. UDP-3-O-(3-hydroxymyristoyl)glucosamine acyltransferase (EC 2.3.1.191), no gene assigned.
- H2O + UDP-2,3-bis(3-hydroxytetradecanoyl)glucosamine -> 2 H+ + 2,3-Bis(3-hydroxytetradecanoyl)-beta-D-glucosaminyl 1-phosphate + UMP in the cytosol. UDP-sugar hydrolase (EC 3.6.1.54), no gene assigned.
- 2,3-Bis(3-hydroxytetradecanoyl)-beta-D-glucosaminyl 1-phosphate + UDP-2,3-bis(3-hydroxytetradecanoyl)glucosamine -> H+ + UDP + Lipid A Disaccharide in the cytosol. Lipid A disaccaride synthase (EC 2.4.1.182), no gene assigned.

Subsystem: Lipopolysaccharide Biosynthesis / Recycling